585528.15 (emmamglass/bacterialvaginosis_interactions): Ubiquinone and other terpenoid-quinone biosynthesis
Organism: Gardnerella vaginalis ATCC 14018 = JCM 11026
7 reactions and 4 genes.
The model file names no subsystems; reactions are grouped by the subsystem or pathway that their identifiers have in BiGG, VMH, KEGG or MetaCyc, so a group may be only a fragment of its pathway.
Identifiers like gvg:HMPREF0421_21299 are KEGG genes, often of other species, which seem to stand in for this genome's matching genes.

- L-Tyrosine + 2-Oxoglutarate <=> p-hydroxyphenylpyruvate + L-Glutamate in the cytosol. Tyrosine Transaminase (EC 2.6.1.1, 2.6.1.5, 2.6.1.57), encoded by gvg:HMPREF0421_21299 or gvg:HMPREF0421_20325.
- 2-Polyprenyl-6-methoxy-1,4-benzoquinone + S-Adenosyl-L-methionine <=> 2-Polyprenyl-3-methyl-6-methoxy-1,4-benzoquinone + S-Adenosyl-homocysteine + H+ in the cytosol. R08774 (EC 2.1.1.201), encoded by mbar:MSBR2_2594.
- 2dmmq7 + S-Adenosyl-L-methionine <=> mql7 + S-Adenosyl-homocysteine + H+ in the cytosol. S-Adenosyl-L-Methione:Demethylmenaquinone Methyltransferase (EC 2.1.1.163), encoded by mbar:MSBR2_2594.
- Demethylmenaquinol + S-Adenosyl-L-methionine <=> Menaquinol + S-Adenosyl-homocysteine + H+ in the cytosol. S-adenosyl-L-methione:demethylmenaquinol methyltransferase (EC 2.1.1.163), encoded by mbar:MSBR2_2594.
- 2-Octaprenyl-6-methoxy-1,4-benzoquinone + S-Adenosyl-L-methionine => 2-Octaprenyl-3-methyl-6-methoxy-1,4-benzoquinone + S-Adenosyl-homocysteine + H+ in the cytosol. rxn03397_c (EC 2.1.1.201), encoded by mbar:MSBR2_2594.
- 1-4-Dihydroxy-2-naphthoate + Phytyl diphosphate => Demethylphylloquinone + CO2 + PPi + 2 H+ in the cytosol. rxn04673 (EC 2.5.1.-), encoded by gvg:HMPREF0421_20560.
- Demethylphylloquinone + S-Adenosyl-L-methionine => Vitamin K1 + S-Adenosyl-homocysteine + H+ in the cytosol. rxn04674 (EC 2.1.1.163), encoded by mbar:MSBR2_2594.

Genes: gvg:HMPREF0421_21299, gvg:HMPREF0421_20325, mbar:MSBR2_2594, gvg:HMPREF0421_20560